1817405.5 (emmamglass/ProbioticsAndWomensHealth): Reactions with no subsystem
Organism: Abyssicoccus albus
93 reactions and 82 genes.
Gene identifiers with a prefix, such as nis:NIS_0416, appear to be sequence matches in KEGG and can belong to other species.

1. 3'(2'),5'-BISPHOSPHATE-NUCLEOTIDASE-RXN, EC 3.1.3.7
   Adenosine 3-5-bisphosphate + H2O -> AMP + Phosphate  (cytosol)
   Genes: nis:NIS_0416 or sbac:BVH56_05895 or flm:MY04_2966 or dal:Dalk_2742 or pcar:PC2016_1345 or kst:KSMBR1_2007

2. Pled, EC 2.7.7.65
   2 GTP <-> cdiGMP + 2 PPi + 2 H+  (cytosol)
   Genes: cdm:AFK67_02550 or rbe:RBE_0973 or tjr:TherJR_1765 or alp:LPB137_03155 or mhor:MSHOH_2111 or ecog:FIV45_08635 or paih:ASL14_26080 or kst:KSMBR1_1896

3. ATP:adenylylsulfate 3'-phosphotransferase, EC 2.7.1.25
   Adenylylselenate + ATP <-> 3'-Phosphoadenylylselenate + ADP + H+  (cytosol)
   Genes: gur:Gura_3828 or azl:AZL_009320 or rpe:RPE_1761 or pmob:HG718_01310 or bvl:BF3285c1_0489

4. Monocarboxylic acid amide amidohydrolase, EC 3.5.1.4
   Monocarboxylic acid amide + H2O <-> NH3 + Carboxylic acid  (cytosol)
   Genes: vei:Veis_0353 or lagg:B0E33_10030

5. 2-Acylglycerol Acylhydrolase, EC 3.1.1.23
   2-Glyceride + H2O <-> Carboxylic acid + H+ + Glycerol  (cytosol)
   Genes: pdr:H681_15950

6. cardiolipin synthase (periplasmic, n-C18:0)
   2 Phosphatidylglycerol dioctadecanoyl <-> cardiolipin tetraoctadecanoyl + Glycerol  (cytosol)

7. cardiolipin hydrolase (periplasm, n-C18:0)
   cardiolipin tetraoctadecanoyl + H2O <-> 1,2-dioctadecanoyl-sn-glycerol 3-phosphate + Phosphatidylglycerol dioctadecanoyl  (cytosol)

8. Phospholipase A2 (phosphatidate, n-C18:0) (periplasm), EC 3.1.1.4
   1,2-dioctadecanoyl-sn-glycerol 3-phosphate + H2O <-> 2 H+ + ocdca + 1-octadecanoyl-sn-glycerol 3-phosphate  (cytosol)

9. Lysophospholipase L1 (2-acylglycerophosphotidate, n-C18:0) (periplasm), EC 3.1.1.5
   1-octadecanoyl-sn-glycerol 3-phosphate + H2O <-> ocdca + H+ + Glycerol-3-phosphate  (cytosol)

10. Lysophospholipase L2 (2-acylglycerophosphotidate, n-C14:0), EC 3.1.1.5
   2-tetradecanoyl-sn-glycerol 3-phosphate + H2O <-> Myristic acid + 2 H+ + Glycerol-3-phosphate  (cytosol)

11. Phosphatidylglycerol synthase (n-C16:0), EC 2.7.8.5
   CDP-1,2-dihexadecanoylglycerol + Glycerol-3-phosphate <-> CMP + Phosphatidylglycerophosphate dihexadecanoyl  (cytosol)

12. Lipid composition
   0.005 Phosphatidylglycerophosphate ditetradecanoyl + 0.005 Phosphatidylglycerophosphate dihexadecanoyl + 0.005 Diglucosyl-1,2 dipalmitoylglycerol + 0.005 Monoglucosyl-1,2 dipalmitoylglycerol + 0.005 Phosphatidylglycerol dioctadecanoyl + 0.005 Diglucosyl-1,2 dimyristoylglycerol + 0.005 Monoglucosyl-1,2 dimyristoylglycerol -> Lipid  (cytosol)

13. Biomass Reaction
   0.4 Protein biosynthesis + 0.15 RNA transcription + 0.05 DNA replication + 0.05 Lipid + 0.2 Cell Wall polymer + 0.2 Cofactor Pool + 20 H2O + 20 ATP -> Biomass + 20 ADP + 20 Phosphate  (cytosol)

14. Phosphatidylglycerol synthase (n-C14:0), EC 2.7.8.5
   Glycerol-3-phosphate + CDP-1,2-ditetradecanoylglycerol <-> CMP + Phosphatidylglycerophosphate ditetradecanoyl  (cytosol)

15. Lysophospholipase L2 (2-acylglycerophosphotidate, n-C16:0), EC 3.1.1.5
   H2O + 2-hexadecanoyl-sn-glycerol 3-phosphate <-> 2 H+ + Glycerol-3-phosphate + Palmitate  (cytosol)

16. Phospholipase A1 (phosphatidate, n-C16:0) (periplasm), EC 3.1.1.32
   H2O + 1,2-dihexadecanoyl-sn-glycerol 3-phosphate <-> 2-hexadecanoyl-sn-glycerol 3-phosphate + H+ + Palmitate  (cytosol)

17. Phospholipase A1 (phosphatidate, n-C14:0) (periplasm), EC 3.1.1.32
   H2O + 1,2-ditetradecanoyl-sn-glycerol 3-phosphate <-> H+ + Myristic acid + 2-tetradecanoyl-sn-glycerol 3-phosphate  (cytosol)

18. precorrin-6Y C5,15-methyltransferase (decarboxylating), EC 2.1.1.132
   2 S-Adenosyl-L-methionine + Cobalt-precorrin 6B <-> Cobalt-precorrin 8 + CO2 + 2 S-Adenosyl-homocysteine + H+  (cytosol)
   Genes: mjh:JH146_1437 or mfs:MFS40622_0928

19. UDP-glucose:ditrans,octacis-undecaprenyl-phosphate glucose phosphotransferase, EC 2.7.8.31
   (2Z,6Z,10Z,14Z,18Z,22Z,26Z,30Z,34E,38E)-3,7,11,15,19,23,27,31,35,39,43-undecamethyltetratetraconta-2,6,10,14,18,22,26,30,34,38,42-undecaen-1-yl phosphate + UDP-glucose <-> alpha-D-Glucopyranosyl-diphospho-ditrans,octacis-undecaprenol + UMP  (cytosol)
   Genes: bic:LMTR13_09660

20. Fructokinase, EC 2.7.1.1, 2.7.1.4
   ATP + D-Fructose <-> D-fructose-6-phosphate + ADP + H+  (cytosol)
   Genes: sbac:BVH56_06945

21. 2-Propyn-1-al:NAD+ oxidoreductase, EC 1.2.1.3
   2-Propyn-1-al + H2O + NAD <-> Propynoate + NADH + 2 H+  (cytosol)
   Genes: sbac:BVH56_00400 or sbac:BVH56_03055 or sbac:BVH56_01200

22. 3alpha,7alpha-Dihydroxy-5beta-cholestan-26-al:NAD+ oxidoreductase, EC 1.2.1.3
   3alpha,7alpha-Dihydroxy-5beta-cholestan-26-al + H2O + NAD <-> 3alpha,7alpha-Dihydroxy-5beta-cholestanate + NADH + 2 H+  (cytosol)
   Genes: sbac:BVH56_00400 or sbac:BVH56_03055 or sbac:BVH56_01200

23. Acylphosphatase, EC 3.6.1.7
   H2O + 1,3-Bisphospho-D-glycerate -> 3-Phosphoglycerate + Phosphate + H+  (cytosol)
   Genes: sbac:BVH56_04430

24. Aconitate Hydratase, Glyoxysome, EC 4.2.1.3
   Citrate <-> Isocitrate  (cytosol)
   Genes: sbac:BVH56_04550

25. Glucose 6-Phosphate Dehydrogenase (G6P-A), EC 1.1.1.49
   NADP + 6-O-phosphonato-alpha-D-glucopyranose <-> NADPH + H+ + 6-phospho-D-glucono-1-5-lactone  (cytosol)
   Genes: sbac:BVH56_03915

26. N-Acetylmuramoyl-Ala amidohydrolase, EC 3.5.1.28
   N-Acetylmuramoyl-Ala + H2O <-> N-Acetyl-D-muramoate + L-Alanine  (cytosol)
   Genes: lmo:lmo2558 or vac:E4Z98_09110 or top:TOPB45_0428 or sbac:BVH56_05475 or sbac:BVH56_06345 or psy:PCNPT3_02190 or sbac:BVH56_03260

27. Protein biosynthesis
   0.5 L-Alanine + 0.25 L-Arginine + 0.5 L-Asparagine + 0.5 L-Aspartate + 0.05 L-Cysteine + 0.25 L-Glutamine + 0.5 L-Glutamate + 0.5 Glycine + 0.05 L-Histidine + 0.5 L-Isoleucine + 0.5 L-Leucine + 0.5 L-Lysine + 0.25 L-Methionine + 0.5 L-Phenylalanine + 0.25 L-Proline + 0.5 L-Serine + 0.5 L-Threonine + 0.05 L-Tryptophan + 0.25 L-Tyrosine + 0.5 L-Valine + H2O + 20 ATP -> Protein biosynthesis + 20 ADP + 20 Phosphate  (cytosol)

28. 2-dehydro-L-idonate:NADP+ 5-oxidoreductase, EC 1.1.1.274
   2-Dehydro-D-galactonate + NADP <-> 2,5-diketo-D-gluconate + NADPH + H+  (cytosol)
   Genes: sdv:BN159_1881

29. 2-oxoglutarate synthase, EC 1.2.7.3
   CO2 + H+ + Succinyl-CoA + Reducedferredoxin <-> CoA + 2-Oxoglutarate + Oxidizedferredoxin  (cytosol)
   Genes: sbac:BVH56_04800 or sbac:BVH56_04795

30. R05617_c
   14 Farnesylfarnesylgeraniol + 37 1-4-Dihydroxy-2-naphthoate <-> 27 CO2 + 14 PPi + 135 H+ + 47 2dmmq7  (cytosol)
   Genes: sbac:BVH56_06240

31. Dihydrolipoamide Dehydrogenase, EC 1.8.1.4
   Dihydrolipoamide + NAD <-> NADH + H+ + Lipoamide  (cytosol)
   Genes: sbac:BVH56_02905 or tte:TTE1674 or myt:MYE_01795

32. PYRUVATEDECARB-RXN, EC 1.2.4.1
   Lipoamide + Pyruvate + H+ -> S-Acetyldihydrolipoamide + CO2  (cytosol)
   Genes: sbac:BVH56_02895 or sbac:BVH56_02890

33. 3-Methyl-2-Oxobutanoate:Lipoamide Oxidoreductase(Decarboxylating And Acceptor-2-Methylpropanoylating), EC 1.2.4.4
   H+ + 3-Methyl-2-oxobutanoate + Lipoamide -> S-(2-Methylpropionyl)-dihydrolipoamide + CO2  (cytosol)
   Genes: sta:STHERM_c19760

34. 2-oxoisovalerate dehydrogenase, putative / 3-methyl-2-oxobutanoate dehydrogenase, putative / branched-chain alpha-keto acid dehydrogenase E1 alpha subunit, putative, EC 1.2.4.4
   2-Oxo-3-methylvalerate + H+ + Lipoamide <-> S-(2-Methylbutanoyl)-dihydrolipoamide + CO2  (cytosol)
   Genes: sta:STHERM_c19760

35. (S)-2-Acetolactate pyruvate-lyase (carboxylating), EC 2.2.1.6
   Pyruvate + 2-Hydroxyethyl-ThPP <-> (2S)-2-hydroxy-2-methyl-3-oxobutanoate + TPP  (cytosol)
   Genes: sbac:BVH56_08905

36. (S)-2-Aceto-2-hydroxybutanoate pyruvate-lyase (carboxylating), EC 2.2.1.6
   2-Oxobutyrate + 2-Hydroxyethyl-ThPP <-> 2-Aceto-2-hydroxybutanoate + TPP  (cytosol)
   Genes: sbac:BVH56_08905

37. 2-Acetolactate pyruvate-lyase (carboxylating), EC 2.2.1.6
   Pyruvate + 2-Hydroxyethyl-ThPP <-> TPP + ALCTT  (cytosol)
   Genes: sbac:BVH56_08905

38. Lumped Isoleucine Synthesis, EC 1.1.1.86, 4.2.1.9
   NADPH + H+ + 2-Aceto-2-hydroxybutanoate <-> H2O + NADP + 3MOP  (cytosol)

39. Malate Oxidase, EC 1.1.3.3
   O2 + L-Malate -> H2O2 + Oxaloacetate  (cytosol)
   Genes: sbac:BVH56_00330 or sbac:BVH56_03575

40. O3-Acetyl-L-serine acetate-lyase (adding hydrogen sulfide), EC 2.5.1.47, 2.5.1.49
   O-Acetyl-L-serine + H2S2O3 + trdrd <-> Acetate + H+ + Sulfite + L-Cysteine + trdox  (cytosol)
   Genes: carc:NY10_1407 or sbac:BVH56_08425

41. Hydrogen Sulfide Nadp Oxidoreductase
   3 H2O + NADP + H2S <-> NADPH + 5 H+ + Sulfite  (cytosol)

42. Methanol Hydrogen Peroxide Oxidoreductase, EC 1.11.1.21, 1.11.1.6, 1.11.1.7
   Methanol + H2O2 -> Formaldehyde + 2 H2O  (cytosol)
   Genes: sbac:BVH56_01640 or rsa:RSal33209_0845

43. tRNA-guanine:queuine tRNA-ribosyltransferase, EC 2.4.2.29
   Base Q + tRNA guanine <-> tRNA queuine + Guanine  (cytosol)
   Genes: sbac:BVH56_03225 or psf:PSE_3210

44. [enzyme]-S-sulfanylcysteine:tRNA-uridine sulfurtransferase(ATP-hydrolysing), EC 2.8.1.4
   tRNA uridine + C15812 + ATP <-> tRNA containing s2U + C15811 + PPi + AMP  (cytosol)
   Genes: sbac:BVH56_03315

45. 1.3.1.10-RXN, EC 1.3.1.104, 1.3.1.39
   Acyl-[acyl-carrier protein] + NADP <-> trans-2,3-Dehydroacyl-[acyl-carrier protein] + NADPH + H+  (cytosol)
   Genes: sbac:BVH56_06370

46. Atp:L-Selenomethione S-Adenosyltransferase, EC 2.5.1.6
   H2O + ATP + Selenomethionine <-> Se-Adenosylselenomethionine + Phosphate + PPi + H+  (cytosol)
   Genes: sbac:BVH56_06185

47. Purine-Nucleoside:Phosphate Ribosyltransferase, EC 2.4.2.1
   Purine + Ribose 1-phosphate -> Nebularine + Phosphate  (cytosol)
   Genes: sbac:BVH56_04355

48. ATP:N-acetyl-D-glucosamine 1-phosphotransferase, EC 2.7.1.162
   N-Acetyl-beta-D-glucosamine + ATP <-> 2-acetamido-2-deoxy-1-O-phosphonato-alpha-D-glucopyranose + ADP + H+  (cytosol)
   Genes: sgn:SGRA_0649 or pht:BLM14_18715

49. Plastoquinol:oxidized-plastocyanin oxidoreductase, EC 1.10.9.1
   Plastoquinol-9 + 2 Oxidized plastocyanin <-> Plastoquinone A + 2 Reduced plastocyanin + 2 H+  (cytosol)
   Genes: gme:Gmet_1922

50. Plastoquinol:oxidized-plastocyanin oxidoreductase, EC 1.10.9.1
   Plastoquinol-1 + 2 Oxidized plastocyanin <-> Plastoquinone-1 + 2 H+ + 2 Reduced plastocyanin  (cytosol)
   Genes: gme:Gmet_1922

51. CTP:tRNA cytidylyltransferase, EC 2.7.7.72
   tRNA with a 3' cytidine + CTP <-> tRNA with a 3' CC + PPi + H+  (cytosol)
   Genes: sbac:BVH56_04145

52. ATP:tRNA adenylyltransferase, EC 2.7.7.72
   tRNA with a 3' CC + ATP <-> tRNA with a 3' CCA end + PPi + H+  (cytosol)
   Genes: sbac:BVH56_04145

53. 4-(phosphonooxy)threonine:NAD oxidoreductase, EC 1.1.1.262
   NAD + 4-(Phosphonooxy)-threonine -> NADH + CO2 + 3-Amino-2-oxopropyl phosphate  (cytosol)
   Genes: rhj:HZY79_12550

54. Protein N6 Octanoyl Lysine Sulfur Sulfurtransferase
   2 S + Protein N6-(octanoyl)lysine + S-Adenosyl-L-methionine <-> L-Methionine + H+ + 5'-Deoxyadenosine + Protein N6-(lipoyl)lysine  (cytosol)
   Genes: sbac:BVH56_06735

55. diacylglycerol kinase (n-C16:0), EC 2.7.1.107
   1,2-Diacyl-sn-glycerol dihexadecanoyl + ATP <-> 1,2-dihexadecanoyl-sn-glycerol 3-phosphate + ADP  (cytosol)

56. CDP-Diacylglycerol pyrophostatase (n-C16:0), EC 3.6.1.26
   CDP-1,2-dihexadecanoylglycerol + H2O <-> CMP + H+ + 1,2-dihexadecanoyl-sn-glycerol 3-phosphate  (cytosol)

57. diacylglycerol kinase (n-C14:0), EC 2.7.1.107
   1,2-Diacyl-sn-glycerol ditetradecanoyl + ATP <-> 1,2-ditetradecanoyl-sn-glycerol 3-phosphate + ADP  (cytosol)

58. CDP-Diacylglycerol pyrophostatase (n-C14:0), EC 3.6.1.26
   CDP-1,2-ditetradecanoylglycerol + H2O <-> CMP + H+ + 1,2-ditetradecanoyl-sn-glycerol 3-phosphate  (cytosol)

59. protoporphyrinogen oxidase (anaerobic), EC 1.3.3.4
   3 Fumarate + ProtoporphyrinogenIX <-> 3 Succinate + Protoporphyrin  (cytosol)

60. Peptidoglycan synthesis
   Undecaprenyl-diphospho-N-acetylmuramoyl-(N-acetylglucosamine)-L-alanyl-gamma-D-glutamyl-L-lysyl-D-alanyl-D-alanine + Undecaprenyl-diphospho-N-acetylmuramoyl--N-acetylglucosamine-L-ala-D-glu-meso-2-6-diaminopimeloyl-D-ala-D-ala + 4 ATP + H2O -> generic peptidoglycan (mass) + Bactoprenyl diphosphate + 0.5 D-Alanine + 4 ADP + 4 Phosphate  (cytosol)

61. UDP-N-acetylmuramoyl-L-alanyl-gamma-D-glutamyl-L-lysyl-D-alanyl-D-alanine carboxypeptidase
   H2O + UDPMurAc(oyl-L-Ala-D-gamma-Glu-L-Lys-D-Ala-D-Ala) <-> UDP-N-acetylmuramoyl-L-alanyl-D-glutamyl-L-lysyl-D-alanine + D-Alanine  (cytosol)

62. Udp-N-Acetylmuramoyl-L-Alanyl-Gamma-D-Glutamyl-L-Lysyl-D-Alanyl-D-Alanine Carboxypeptidase, EC 3.4.17.8
   H2O + UDP-N-acetylmuramoyl-L-alanyl-D-glutamyl-L-lysyl-D-alanyl-D-alanine <-> UDP-N-acetylmuramoyl-L-alanyl-D-glutamyl-L-lysyl-D-alanine + D-Alanine  (cytosol)

63. Gram positive cell wall biosynthesis
   0.05 Teichoic acid + 1.5 generic peptidoglycan (mass) -> Cell Wall polymer  (cytosol)

64. Fatty acid oxidation (octadecanoate)
   8 NADH + PPi + AMP + 9 Acetyl-CoA + 9 H+ + 8 FADH2 -> 8 H2O + ATP + 8 NAD + 9 CoA + 8 FAD + ocdca  (cytosol)

65. rxn40643_c, EC 1.14.14.47
   3 Reduced-flavodoxins + 4 O2 + 2 L-Arginine + 4 H+ <-> 3 Oxidized-flavodoxins + 4 H2O + 2 Citrulline + 2 NO  (cytosol)

66. myristoyl-UDP-glucosyltransferase (monoglucosyl)
   UDP-glucose + 1,2-Diacyl-sn-glycerol ditetradecanoyl <-> UDP + Monoglucosyl-1,2 dimyristoylglycerol  (cytosol)

67. myristoyl-UDP-glucosyltransferase (diglucosyl)
   Monoglucosyl-1,2 dimyristoylglycerol + UDP-glucose <-> Diglucosyl-1,2 dimyristoylglycerol + UDP  (cytosol)

68. DNA replication
   dATP + 0.5 dCTP + TTP + 0.5 dGTP + 4 ATP + H2O -> DNA replication + 4 ADP + 4 Phosphate + PPi  (cytosol)

69. Teichoic acid biosynthesis
   CDPglycerol + N-Acetyl-beta-D-mannosaminyl-1,4-N-acetyl-D- glucosaminyldiphosphoundecaprenol -> Teichoic acid + CMP  (cytosol)

70. rxn41598_c, EC 1.18.6.2
   40 H2O + 40 ATP + N2 + 12 Reduced-ferredoxins <-> 40 ADP + 40 Phosphate + 2 NH3 + 26 H+ + 3 H2 + 12 Oxidized-ferredoxins  (cytosol)

71. RXN-11289
   Isopentenyldiphosphate + DMAPP + H2 <-> neryl diphosphate + PPi + 4 H+  (cytosol)

72. RXN-11280
   neryl diphosphate + 3 H+ <-> neryl cation + PPi  (cytosol)

73. RXN-11281
   neryl cation <-> alpha-terpinyl cation + H2  (cytosol)

74. RXN-11287
   alpha-terpinyl cation <-> (-)-beta-Phellandrene + H+  (cytosol)

75. Cofactor Pool
   0.005 Mn2+ + 0.005 Na+ + 0.005 K+ + 0.005 BIOT + 0.005 PAN + 0.005 Pyridoxol + 0.005 Folate + 0.005 Nicotinamide + 0.005 ABEE + 0.005 Riboflavin + 0.005 Thiamin + 0.005 Co2+ + 0.005 Mg + 0.005 Ca2+ + 0.005 Fe2+ + 0.005 Cl- + 0.005 Acetyl-CoA + 0.0005 CoA + 0.0005 FAD + 0.005 NAD + 0.005 NADH + 0.005 NADP + 0.005 NADPH + 0.005 ATP + 0.005 ADP + 0.5 Phosphate + 0.005 PPi + 0.005 GTP + 0.005 GDP -> Cofactor Pool  (cytosol)

76. palmitoyl-UDP-glucosyltransferase (monoglucosyl)
   UDP-glucose + 1,2-Diacyl-sn-glycerol dihexadecanoyl <-> UDP + Monoglucosyl-1,2 dipalmitoylglycerol  (cytosol)

77. palmitoyl-UDP-glucosyltransferase (diglucosyl)
   UDP-glucose + Monoglucosyl-1,2 dipalmitoylglycerol <-> UDP + Diglucosyl-1,2 dipalmitoylglycerol  (cytosol)

78. acyl-CoA dehydrogenase (isovaleryl-CoA), EC 1.3.99.10
   NAD + Isovaleryl-CoA <-> NADH + H+ + Dimethylacryloyl-CoA  (cytosol)

79. rxn11036
   H2O + ATP + CO2 + Dimethylacryloyl-CoA -> ADP + Phosphate + 2 H+ + 3-Methylglutaconyl-CoA  (cytosol)

80. Dihydrodipicolinate Reductase, EC 1.3.1.26
   tetrahydrodipicolinate + NAD(P)+ <-> H+ + Dihydrodipicolinate + NADH-P-OR-NOP  (cytosol)

81. (R)-2-hydroxybutane-1,2,4-tricarboxylate hydro-lyase [(1R,2S)-1-hydroxybutane-1,2,4-tricarboxylate-forming], EC 4.2.1.114
   Homocitrate <-> Homoisocitrate  (cytosol)

82. Sodium Pump, EC 3.6.3.9, 7.2.2.l
   H2O [extracellular] + ATP [cytosol] + 2 K+ [extracellular] + 3 Na+ [extracellular] <-> ADP [cytosol] + Phosphate [cytosol] + H+ [cytosol] + 2 K+ [cytosol] + 3 Na+ [cytosol]

83. RNA transcription
   0.5 CTP + 0.5 UTP + 2 ATP + 0.5 GTP + H2O -> RNA transcription + 2 ADP + 2 Phosphate + PPi  (cytosol)

84. 5',5'''-P-1,P-4-tetraphosphate phosphorylase
   ADP + GTP + H+ <-> H2O + Phosphate + AppppA  (cytosol)

85. alcohol dehydrogenase [NAD(P)+], EC 1.1.1.71
   NAD + H+ + Fenchyl alcohol <-> NADH + (R)-(+)-Citronellal  (cytosol)

86. Aldehyde Dehydrogenase [Nad(P)+], EC 1.2.1.5
   (R)-(+)-Citronellal + H2O + NADP <-> Decanoate + NADPH  (cytosol)

87. Hydrogen selenide:NADP+ oxidoreductase, EC 1.8.1.2
   3 H2O + 3 NADPH + Selenide <-> 3 NADP + 10 H+ + Selenite  (cytosol)

88. biotin carboxylase, EC 6.3.4.14
   Holo-[carboxylase] + ATP + H2CO3 <-> Carboxybiotin-carboxyl-carrier protein + ADP + Phosphate + H+  (cytosol)
   Genes: sbac:BVH56_01550 or sbac:BVH56_03825

89. Acetyl-Coa Carboxylase (Biotin-Dependent), EC 6.4.1.2
   Acetyl-CoA + Carboxybiotin-carboxyl-carrier protein <-> Malonyl-CoA + Holo-[carboxylase]  (cytosol)
   Genes: sbac:BVH56_05875 or sbac:BVH56_05880

90. B-Ketoacyl Synthetase (Palmitate, N-C16:0)
   14 NADPH + Acetyl-CoA + 20 H+ + 7 Malonyl-CoA -> 6 H2O + 14 NADP + 8 CoA + 7 CO2 + Palmitate  (cytosol)

91. b-ketoacyl synthetase (n-C14:0)
   12 NADPH + Acetyl-CoA + 17 H+ + 6 Malonyl-CoA -> 5 H2O + 12 NADP + 7 CoA + 6 CO2 + Myristic acid  (cytosol)

92. Nitrite:(acceptor) oxidoreductase, EC 1.7.99.4
   Nitrite + 2 Cytochrome c3+ + H2O <-> 2 Cytochrome c2+ + Nitrate + 3 H+  (cytosol)
   Genes: sbac:BVH56_08130 or sbac:BVH56_08140 or sbac:BVH56_08145

93. Cytochrome C Oxidase, EC 1.7.2.1, 1.9.3.1
   O2 + 4 H+ + 4 Cytochrome c2+ <-> 2 H2O + 4 Cytochrome c3+  (cytosol)
   Genes: sbac:BVH56_03005 or sbac:BVH56_04240 or sbac:BVH56_00310 or sbac:BVH56_04235 or sbac:BVH56_03000 or sbac:BVH56_00305 or sbac:BVH56_02995

Genes: nis:NIS_0416, sbac:BVH56_05895, flm:MY04_2966, dal:Dalk_2742, pcar:PC2016_1345, kst:KSMBR1_2007, cdm:AFK67_02550, rbe:RBE_0973, tjr:TherJR_1765, alp:LPB137_03155, mhor:MSHOH_2111, ecog:FIV45_08635, paih:ASL14_26080, kst:KSMBR1_1896, gur:Gura_3828, azl:AZL_009320, rpe:RPE_1761, pmob:HG718_01310, bvl:BF3285c1_0489, vei:Veis_0353, lagg:B0E33_10030, sbac:BVH56_01550, sbac:BVH56_03825, mjh:JH146_1437, mfs:MFS40622_0928, sbac:BVH56_08130, sbac:BVH56_08140, sbac:BVH56_08145, sbac:BVH56_03005, sbac:BVH56_04240, sbac:BVH56_00310, sbac:BVH56_04235, sbac:BVH56_03000, sbac:BVH56_00305, sbac:BVH56_02995, bic:LMTR13_09660, sbac:BVH56_06945, sbac:BVH56_00400, sbac:BVH56_03055, sbac:BVH56_01200, sbac:BVH56_04430, sbac:BVH56_04550, sbac:BVH56_03915, lmo:lmo2558, vac:E4Z98_09110, top:TOPB45_0428, sbac:BVH56_05475, sbac:BVH56_06345, psy:PCNPT3_02190, sbac:BVH56_03260, sdv:BN159_1881, sbac:BVH56_04800, sbac:BVH56_04795, sbac:BVH56_06240, sbac:BVH56_02895, sbac:BVH56_02890, sbac:BVH56_02905, tte:TTE1674, myt:MYE_01795, sbac:BVH56_08905, sbac:BVH56_00330, sbac:BVH56_03575, carc:NY10_1407, sbac:BVH56_08425, sbac:BVH56_01640, rsa:RSal33209_0845, sbac:BVH56_03225, psf:PSE_3210, sbac:BVH56_03315, pdr:H681_15950, sbac:BVH56_06370, sbac:BVH56_06185, sbac:BVH56_04355, sgn:SGRA_0649, pht:BLM14_18715, gme:Gmet_1922, sbac:BVH56_04145, sbac:BVH56_05875, sbac:BVH56_05880, sta:STHERM_c19760, rhj:HZY79_12550, sbac:BVH56_06735